One subsystem of Eubacterium_rectale_M104_1_kbase_refined (hzauzqy/Exogenous-Nutrients), a genome-scale metabolic model of an organism or community that the file does not name: 14 reactions and 15 genes.

1. 3-deoxy-D-arabino-heptulosonate 7-phosphate synthetase, EC 2.5.1.54
   D-Erythrose 4-phosphate + H2O + Phosphoenolpyruvate => 2-Dehydro-3-deoxy-D-arabino-heptonate 7-phosphate + phosphate  (cytosol)
   Genes: Eubacterium_rectale_M104_1.fna_assembly.RAST.CDS.3187

2. 3-dehydroquinate synthase, EC 4.2.3.4
   2-Dehydro-3-deoxy-D-arabino-heptonate 7-phosphate => 3-Dehydroquinate + phosphate  (cytosol)
   Genes: Eubacterium_rectale_M104_1.fna_assembly.RAST.CDS.1643

3. 3-dehydroquinate dehydratase, irreversible, EC 4.2.1.10
   3-Dehydroquinate => 3-Dehydroshikimate + H2O  (cytosol)
   Genes: Eubacterium_rectale_M104_1.fna_assembly.RAST.CDS.1012

4. shikimate dehydrogenase, EC 1.1.1.25, 1.1.1.282
   3-Dehydroshikimate + H+ + NADPH <=> NADP+ + Shikimate  (cytosol)
   Genes: Eubacterium_rectale_M104_1.fna_assembly.RAST.CDS.1020 or Eubacterium_rectale_M104_1.fna_assembly.RAST.CDS.1014

5. shikimate:NAD+ 3-oxidoreductase
   NAD+ + Shikimate <=> 3-Dehydroshikimate + H+ + NADH  (cytosol)
   Genes: Eubacterium_rectale_M104_1.fna_assembly.RAST.CDS.1020 or Eubacterium_rectale_M104_1.fna_assembly.RAST.CDS.1014

6. shikimate kinase, EC 2.7.1.71
   ATP + Shikimate => ADP + H+ + Shikimate 5-phosphate  (cytosol)
   Genes: Eubacterium_rectale_M104_1.fna_assembly.RAST.CDS.2572 or Eubacterium_rectale_M104_1.fna_assembly.RAST.CDS.1008

7. 3-phosphoshikimate 1-carboxyvinyltransferase, EC 2.5.1.19
   Phosphoenolpyruvate + Shikimate 5-phosphate <=> 5-O-(1-Carboxyvinyl)-3-phosphoshikimate + phosphate  (cytosol)
   Genes: Eubacterium_rectale_M104_1.fna_assembly.RAST.CDS.3310

8. chorismate synthase, EC 4.2.3.5
   5-O-(1-Carboxyvinyl)-3-phosphoshikimate => chorismate + phosphate  (cytosol)
   Genes: Eubacterium_rectale_M104_1.fna_assembly.RAST.CDS.2980

9. chorismate mutase, EC 5.4.99.5
   chorismate => Prephenate  (cytosol)
   Genes: Eubacterium_rectale_M104_1.fna_assembly.RAST.CDS.3335 or Eubacterium_rectale_M104_1.fna_assembly.RAST.CDS.1008 or Eubacterium_rectale_M104_1.fna_assembly.RAST.CDS.3335

10. prephenate dehydratase, EC 4.2.1.51, 4.2.1.91
   H+ + Prephenate => CO2 + H2O + keto-phenylpyruvate  (cytosol)
   Genes: Eubacterium_rectale_M104_1.fna_assembly.RAST.CDS.3335 or Eubacterium_rectale_M104_1.fna_assembly.RAST.CDS.3335 or Eubacterium_rectale_M104_1.fna_assembly.RAST.CDS.1008

11. Phenylalanine Transaminase, EC 2.6.1.1, 2.6.1.5, 2.6.1.57
   2-Oxoglutarate + L-phenylalanine <=> L-glutamate + keto-phenylpyruvate  (cytosol)
   Genes: Eubacterium_rectale_M104_1.fna_assembly.RAST.CDS.2475 or Eubacterium_rectale_M104_1.fna_assembly.RAST.CDS.1830 or Eubacterium_rectale_M104_1.fna_assembly.RAST.CDS.1226 or Eubacterium_rectale_M104_1.fna_assembly.RAST.CDS.2475

12. L-quinate:NADP+ 3-oxidoreductase
   NADP+ + Quinate <=> 3-Dehydroquinate + H+ + NADPH  (cytosol)
   Genes: Eubacterium_rectale_M104_1.fna_assembly.RAST.CDS.1020 or Eubacterium_rectale_M104_1.fna_assembly.RAST.CDS.1014

13. Quinate:NAD+ 5-oxidoreductase
   NAD+ + Quinate <=> 3-Dehydroquinate + H+ + NADH  (cytosol)
   Genes: Eubacterium_rectale_M104_1.fna_assembly.RAST.CDS.1020 or Eubacterium_rectale_M104_1.fna_assembly.RAST.CDS.1014

14. 4-hydroxy-2-oxopentanoate aldolase, EC 4.1.2, 4.1.2.n4, 4.1.3.39
   4-Hydroxy-2-oxopentanoate => Acetaldehyde + Pyruvate  (cytosol)
   Genes: Eubacterium_rectale_M104_1.fna_assembly.RAST.CDS.1890 or Eubacterium_rectale_M104_1.fna_assembly.RAST.CDS.598

Genes: Eubacterium_rectale_M104_1.fna_assembly.RAST.CDS.3335, Eubacterium_rectale_M104_1.fna_assembly.RAST.CDS.1008, Eubacterium_rectale_M104_1.fna_assembly.RAST.CDS.2980, Eubacterium_rectale_M104_1.fna_assembly.RAST.CDS.3187, Eubacterium_rectale_M104_1.fna_assembly.RAST.CDS.1643, Eubacterium_rectale_M104_1.fna_assembly.RAST.CDS.1012, Eubacterium_rectale_M104_1.fna_assembly.RAST.CDS.1890, Eubacterium_rectale_M104_1.fna_assembly.RAST.CDS.598, Eubacterium_rectale_M104_1.fna_assembly.RAST.CDS.2475, Eubacterium_rectale_M104_1.fna_assembly.RAST.CDS.1830, Eubacterium_rectale_M104_1.fna_assembly.RAST.CDS.1226, Eubacterium_rectale_M104_1.fna_assembly.RAST.CDS.3310, Eubacterium_rectale_M104_1.fna_assembly.RAST.CDS.1020, Eubacterium_rectale_M104_1.fna_assembly.RAST.CDS.1014, Eubacterium_rectale_M104_1.fna_assembly.RAST.CDS.2572

Subsystem: Phenylalanine metabolism